One subsystem of AGORA2 Salmonella enterica subsp enterica serovar Enteritidis str 635290 58, a genome-scale metabolic model of Salmonella enterica subsp enterica serovar Enteritidis str 635290 58, version 2.01: 3 reactions and 1 gene.

1. a-galactosidase (melibiose), EC 3.2.1.22
   H2O + Melibiose -> D-Galactose + D-glucose  (cytosol)
   Genes: SEEE9058_RS31780
   MetaNetX MNXR93706

2. a-galactosidase (stachyose), EC 3.2.1.22
   H2O + Stachyose <-> D-Galactose + Raffinose  (cytosol)
   Genes: SEEE9058_RS31780
   MetaNetX MNXR35877

3. Raffinose galactohydrolase, EC 3.2.1.22
   H2O + Raffinose -> D-Galactose + Sucrose  (cytosol)
   Genes: SEEE9058_RS31780
   MetaNetX MNXR32322

Subsystem: Plant polysaccharide degradation